One subsystem of Gut microbiome atlas model msp_0060, a genome-scale metabolic model of Lachnospiraceae bacterium CIM:MAG 844 / Firmicutes bacterium CAG:95 (metagenomic species pangenome msp_0060): 3 reactions.
The model file names no subsystems; reactions are grouped by the subsystem or pathway that their identifiers have in BiGG, VMH, KEGG or MetaCyc, so a group may be only a fragment of its pathway.

- 2 H2O + NAD + Glucurone => NADH + 3 H+ + D-Glucarate in the cytosol. D-Glucuronolactone:NAD+ oxidoreductase (EC 1.2.1.3), no gene assigned.
- H2O + L-Galactose 1-phosphate => Phosphate + H+ + L-Galactose in the cytosol. rxn07489 (EC 3.1.3.-), no gene assigned.
- H2O + UDPglucuronate => UDP + Glucuronate in the cytosol. UDP-glucuronate glucuronohydrolase (EC 2.4.1.17, 3.2.1.-), no gene assigned.

Subsystem: Ascorbate and aldarate metabolism